Cardiolipin Biosynthesis CL(10:0/21:0/22:0/22:0) (SMP0179057, PW180749)

Organism: Homo sapiens
Category: Metabolite Pathway / Metabolic

Description:
Cardiolipin (CL) is an important component of the inner mitochondrial membrane where it constitutes about 20% of the total lipid composition. It is essential for the optimal function of numerous enzymes that are involved in mitochondrial energy metabolism (Wikipedia). Cardiolipin biosynthesis occurs mainly in the mitochondria, but there also exists an alternative synthesis route for CDP-diacylglycerol that takes place in the endoplasmic reticulum. This second route may supplement this pathway. All membrane-localized enzymes are coloured dark green in the image. First, dihydroxyacetone phosphate (or glycerone phosphate) from glycolysis is used by the cytosolic enzyme glycerol-3-phosphate dehydrogenase [NAD(+)] to synthesize sn-glycerol 3-phosphate. Second, the mitochondrial outer membrane enzyme glycerol-3-phosphate acyltransferase esterifies an acyl-group to the sn-1 position of sn-glycerol 3-phosphate to form 1-acyl-sn-glycerol 3-phosphate (lysophosphatidic acid or LPA). Third, the enzyme 1-acyl-sn-glycerol-3-phosphate acyltransferase converts LPA into phosphatidic acid (PA or 1,2-diacyl-sn-glycerol 3-phosphate) by esterifying an acyl-group to the sn-2 position of the glycerol backbone. PA is then transferred to the inner mitochondrial membrane to continue cardiolipin synthesis. Fourth, magnesium-dependent phosphatidate cytidylyltransferase catalyzes the conversion of PA into CDP-diacylglycerol. Fifth, CDP-diacylglycerol--glycerol-3-phosphate 3-phosphatidyltransferase synthesizes phosphatidylglycerophosphate (PGP). Sixth, phosphatidylglycerophosphatase and protein-tyrosine phosphatase dephosphorylates PGP to form phosphatidylglycerol (PG). Last, cardiolipin synthase catalyzes the synthesis of cardiolipin by transferring a phosphatidyl group from a second CDP-diacylglycerol to PG. It requires a divalent metal cation cofactor.

Proteins:
Glycerol-3-phosphate dehydrogenase [NAD(+)], cytoplasmic (GPD1, P21695); 1-Acyl-sn-glycerol-3-phosphate acyltransferase epsilon (AGPAT5, Q9NUQ2); Phosphatidate cytidylyltransferase 2 (CDS2, O95674); CDP-diacylglycerol--glycerol-3-phosphate 3-phosphatidyltransferase, mitochondrial (PGS1, Q32NB8); Phosphatidylglycerophosphatase and protein-tyrosine phosphatase 1 (PTPMT1, Q8WUK0); Cardiolipin synthase (CRLS1, Q9UJA2); Glycerol-3-phosphate acyltransferase

Genes in the diagram:
GPAM

Metabolites:
CDP-DG(22:0/22:0); Coenzyme A; Cytidine monophosphate; Cytidine triphosphate; Decanoyl-CoA; Dihydroxyacetone phosphate; Glycerol 3-phosphate; Heneicosanoyl-CoA; Hydrogen Ion; LysoPA(10:0/0:0); NAD; NADH; PA(10:0/21:0); PG(16:0/16:0); Phosphate; Pyrophosphate; Water

Reactions among these elements:
1. Dihydroxyacetone phosphate + NADH => Glycerol 3-phosphate + NAD; catalyst: Glycerol-3-phosphate dehydrogenase [NAD(+)], cytoplasmic (GPD1)
2. Decanoyl-CoA + Glycerol 3-phosphate => Coenzyme A + LysoPA(10:0/0:0); catalyst: Glycerol-3-phosphate acyltransferase (GPAM), glycerol-3-phosphate acyltransferase
3. LysoPA(10:0/0:0) + Heneicosanoyl-CoA => Coenzyme A + PA(10:0/21:0); catalyst: 1-Acyl-sn-glycerol-3-phosphate acyltransferase epsilon

References:
PMID 16678169, PMID 21173190, PMID 22409430, PMID 18238778, PMID 16460752, PMID 24549054, PMID 7772607, PMID 14702039, PMID 17974005